One subsystem of AGORA2 Salmonella enterica subsp enterica serovar Enteritidis str 629163, a genome-scale metabolic model of Salmonella enterica subsp enterica serovar Enteritidis str 629163, version 2.01: 131 reactions and 11 genes.

reaction | equation | compartment | EC | gene rule | PMID
2-methylpropionyl-ACPmalonyl-[acyl-carrier-protein] C-acyltransferase (decarboxylating) | 2-methylpropionyl-ACP,isobutyryl-ACP + proton + Malonyl-[acyl-carrier protein] => 4-methyl-3-oxo-pentanoyl-ACP + acyl carrier protein + Carbon dioxide | cytosol | 2.3.1.41 | SEEE9163_RS44425 and SEEE9163_RS44445 | -
4-methyl-3-oxo-pentanoyl-ACPNADP+ oxidoreductase | 4-methyl-3-oxo-pentanoyl-ACP + proton + Nicotinamide adenine dinucleotide phosphate - reduced <=> 4-methyl-3-hydroxy-pentanoyl-ACP + Nicotinamide adenine dinucleotide phosphate | cytosol | 1.1.1.100 | SEEE9163_RS44435 | -
3-methylbutanoyl-ACPmalonyl-[acyl-carrier-protein] C-acyltransferase (decarboxylating) | 3-methylbutanoyl-ACP,isovaleryl-ACP + proton + Malonyl-[acyl-carrier protein] => 5-methyl-3-oxo-hexanoyl-ACP + acyl carrier protein + Carbon dioxide | cytosol | 2.3.1.41 | SEEE9163_RS44445 and SEEE9163_RS44425 | -
5-methyl-3-oxo-hexanoyl-ACPNADP+ oxidoreductase | 5-methyl-3-oxo-hexanoyl-ACP + proton + Nicotinamide adenine dinucleotide phosphate - reduced <=> 5-methyl-3-hydroxy-hexanoyl-ACP + Nicotinamide adenine dinucleotide phosphate | cytosol | 1.1.1.100 | SEEE9163_RS44435 | -
5-methyl-3-hydroxy-hexanoyl-ACP hydro-lyase | 5-methyl-3-hydroxy-hexanoyl-ACP => 5-methyl-trans-hex-2-enoyl-ACP + Water | cytosol | 4.2.1.59 | - | -
5-methyl-trans-hex-2-enoyl-ACPNAD+ oxidoreductase (A-specific) | 5-methyl-trans-hex-2-enoyl-ACP + proton + Nicotinamide adenine dinucleotide - reduced => 5-methyl-hexanoyl-ACP + Nicotinamide adenine dinucleotide | cytosol | 1.3.1.9 | SEEE9163_RS27130 | -
5-methyl-hexanoyl-ACPmalonyl-[acyl-carrier-protein] C-acyltransferase (decarboxylating) | 5-methyl-hexanoyl-ACP + proton + Malonyl-[acyl-carrier protein] => 7-methyl-3-oxo-octanoyl-ACP + acyl carrier protein + Carbon dioxide | cytosol | 2.3.1.41 | SEEE9163_RS44445 and SEEE9163_RS44425 | -
7-methyl-3-oxo-octanoyl-ACPNADP+ oxidoreductase | 7-methyl-3-oxo-octanoyl-ACP + proton + Nicotinamide adenine dinucleotide phosphate - reduced <=> 7-methyl-3-hydroxy-octanoyl-ACP + Nicotinamide adenine dinucleotide phosphate | cytosol | 1.1.1.100 | SEEE9163_RS44435 | -
7-methyl-3-hydroxy-octanoyl-ACP hydro-lyase | 7-methyl-3-hydroxy-octanoyl-ACP => 7-methyl-trans-oct-2-enoyl-ACP + Water | cytosol | 4.2.1.59 | - | -
7-methyl-trans-oct-2-enoyl-ACPNAD+ oxidoreductase (A-specific) | 7-methyl-trans-oct-2-enoyl-ACP + proton + Nicotinamide adenine dinucleotide - reduced => 7-methyl-octanoyl-ACP + Nicotinamide adenine dinucleotide | cytosol | 1.3.1.9 | SEEE9163_RS27130 | -
7-methyl-octanoyl-ACPmalonyl-[acyl-carrier-protein] C-acyltransferase (decarboxylating) | 7-methyl-octanoyl-ACP + proton + Malonyl-[acyl-carrier protein] => 9-methyl-3-oxo-decanoyl-ACP + acyl carrier protein + Carbon dioxide | cytosol | 2.3.1.41 | SEEE9163_RS44425 and SEEE9163_RS44445 | -
9-methyl-3-oxo-decanoyl-ACPNADP+ oxidoreductase | 9-methyl-3-oxo-decanoyl-ACP + proton + Nicotinamide adenine dinucleotide phosphate - reduced <=> 9-methyl-3-hydroxy-decanoyl-ACP + Nicotinamide adenine dinucleotide phosphate | cytosol | 1.1.1.100 | SEEE9163_RS44435 | -
9-methyl-3-hydroxy-decanoyl-ACP hydro-lyase | 9-methyl-3-hydroxy-decanoyl-ACP => 9-methyl-trans-dec-2-enoyl-ACP + Water | cytosol | 4.2.1.59 | - | -
9-methyl-trans-dec-2-enoyl-ACPNAD+ oxidoreductase (A-specific) | 9-methyl-trans-dec-2-enoyl-ACP + proton + Nicotinamide adenine dinucleotide - reduced => 9-methyl-decanoyl-ACP + Nicotinamide adenine dinucleotide | cytosol | 1.3.1.9 | SEEE9163_RS27130 | -
9-methyl-decanoyl-ACPmalonyl-[acyl-carrier-protein] C-acyltransferase (decarboxylating) | 9-methyl-decanoyl-ACP + proton + Malonyl-[acyl-carrier protein] => 11-methyl-3-oxo-dodecanoyl-ACP + acyl carrier protein + Carbon dioxide | cytosol | 2.3.1.41 | SEEE9163_RS44445 and SEEE9163_RS44425 | -
11-methyl-3-oxo-dodecanoyl-ACPNADP+ oxidoreductase | 11-methyl-3-oxo-dodecanoyl-ACP + proton + Nicotinamide adenine dinucleotide phosphate - reduced <=> 11-methyl-3-hydroxy-dodecanoyl-ACP + Nicotinamide adenine dinucleotide phosphate | cytosol | 1.1.1.100 | SEEE9163_RS44435 | -
11-methyl-3-hydroxy-dodecanoyl-ACP hydro-lyase | 11-methyl-3-hydroxy-dodecanoyl-ACP => 11-methyl-trans-dodec-2-enoyl-ACP + Water | cytosol | 4.2.1.59 | - | -
11-methyl-trans-dodec-2-enoyl-ACPNAD+ oxidoreductase (A-specific) | 11-methyl-trans-dodec-2-enoyl-ACP + proton + Nicotinamide adenine dinucleotide - reduced => 11-methyl-dodecanoyl-ACP + Nicotinamide adenine dinucleotide | cytosol | 1.3.1.9 | SEEE9163_RS27130 | -
11-methyl-dodecanoyl-ACPmalonyl-[acyl-carrier-protein] C-acyltransferase (decarboxylating) | 11-methyl-dodecanoyl-ACP + proton + Malonyl-[acyl-carrier protein] => 13-methyl-3-oxo-tetra-decanoyl-ACP + acyl carrier protein + Carbon dioxide | cytosol | 2.3.1.41 | SEEE9163_RS44445 and SEEE9163_RS44425 | -
13-methyl-3-oxo-tetra-decanoyl-ACPNADP+ oxidoreductase | 13-methyl-3-oxo-tetra-decanoyl-ACP + proton + Nicotinamide adenine dinucleotide phosphate - reduced <=> 13-methyl-3-hydroxy-tetra-decanoyl-ACP + Nicotinamide adenine dinucleotide phosphate | cytosol | 1.1.1.100 | SEEE9163_RS44435 | -
13-methyl-3-hydroxy-tetra-decanoyl-ACP hydro-lyase | 13-methyl-3-hydroxy-tetra-decanoyl-ACP => 13-methyl-trans-tetra-dec-2-enoyl-ACP + Water | cytosol | 4.2.1.59 | - | -
13-methyl-trans-tetra-dec-2-enoyl-ACPNAD+ oxidoreductase (A-specific) | 13-methyl-trans-tetra-dec-2-enoyl-ACP + proton + Nicotinamide adenine dinucleotide - reduced => 13-methyl-tetra-decanoyl-ACP + Nicotinamide adenine dinucleotide | cytosol | 1.3.1.9 | SEEE9163_RS27130 | -
13-methyl-tetra-decanoyl-ACPmalonyl-[acyl-carrier-protein] C-acyltransferase (decarboxylating) | 13-methyl-tetra-decanoyl-ACP + proton + Malonyl-[acyl-carrier protein] => 15-methyl-3-oxo-hexa-decanoyl-ACP + acyl carrier protein + Carbon dioxide | cytosol | 2.3.1.41 | SEEE9163_RS44425 and SEEE9163_RS44445 | -
15-methyl-3-oxo-hexa-decanoyl-ACPNADP+ oxidoreductase | 15-methyl-3-oxo-hexa-decanoyl-ACP + proton + Nicotinamide adenine dinucleotide phosphate - reduced <=> 15-methyl-3-hydroxy-hexa-decanoyl-ACP + Nicotinamide adenine dinucleotide phosphate | cytosol | 1.1.1.100 | SEEE9163_RS44435 | -
15-methyl-3-hydroxy-hexa-decanoyl-ACP hydro-lyase | 15-methyl-3-hydroxy-hexa-decanoyl-ACP => 15-methyl-trans-hexa-dec-2-enoyl-ACP + Water | cytosol | 4.2.1.59 | - | -
15-methyl-trans-hexa-dec-2-enoyl-ACPNAD+ oxidoreductase (A-specific) | 15-methyl-trans-hexa-dec-2-enoyl-ACP + proton + Nicotinamide adenine dinucleotide - reduced => 15-methyl-hexa-decanoyl-ACP + Nicotinamide adenine dinucleotide | cytosol | 1.3.1.9 | SEEE9163_RS27130 | -
4-methyl-3-oxo-hexanoyl-ACPmalonyl-[acyl-carrier-protein] C-acyltransferase (decarboxylating) | 2-methylbutanoyl-ACP,2-methylbutyryl-ACP + proton + Malonyl-[acyl-carrier protein] => 4-methyl-3-oxo-hexanoyl-ACP + acyl carrier protein + Carbon dioxide | cytosol | 2.3.1.41 | SEEE9163_RS44445 and SEEE9163_RS44425 | -
4-methyl-3-oxo-hexanoyl-ACPNADP+ oxidoreductase | 4-methyl-3-oxo-hexanoyl-ACP + proton + Nicotinamide adenine dinucleotide phosphate - reduced <=> 4-methyl-3-hydroxy-hexanoyl-ACP + Nicotinamide adenine dinucleotide phosphate | cytosol | 1.1.1.100 | SEEE9163_RS44435 | -
4-methyl-3-hydroxy-hexanoyl-ACP hydro-lyase | 4-methyl-3-hydroxy-hexanoyl-ACP => 4-methyl-trans-hex-2-enoyl-ACP + Water | cytosol | 4.2.1.59 | - | -
4-methyl-trans-hex-2-enoyl-ACPNAD+ oxidoreductase (A-specific) | 4-methyl-trans-hex-2-enoyl-ACP + proton + Nicotinamide adenine dinucleotide - reduced => 4-methyl-hexanoyl-ACP + Nicotinamide adenine dinucleotide | cytosol | 1.3.1.9 | SEEE9163_RS27130 | -
4-methyl-hexanoyl-ACPmalonyl-[acyl-carrier-protein] C-acyltransferase (decarboxylating) | 4-methyl-hexanoyl-ACP + proton + Malonyl-[acyl-carrier protein] => 6-methyl-3-oxo-octanoyl-ACP + acyl carrier protein + Carbon dioxide | cytosol | 2.3.1.41 | SEEE9163_RS44425 and SEEE9163_RS44445 | -
6-methyl-3-oxo-octanoyl-ACPNADP+ oxidoreductase | 6-methyl-3-oxo-octanoyl-ACP + proton + Nicotinamide adenine dinucleotide phosphate - reduced <=> 6-methyl-3-hydroxy-octanoyl-ACP + Nicotinamide adenine dinucleotide phosphate | cytosol | 1.1.1.100 | SEEE9163_RS44435 | -
6-methyl-3-hydroxy-octanoyl-ACP hydro-lyase | 6-methyl-3-hydroxy-octanoyl-ACP => 6-methyl-trans-oct-2-enoyl-ACP + Water | cytosol | 4.2.1.59 | - | -
6-methyl-trans-oct-2-enoyl-ACPNAD+ oxidoreductase (A-specific) | 6-methyl-trans-oct-2-enoyl-ACP + proton + Nicotinamide adenine dinucleotide - reduced => 6-methyl-octanoyl-ACP + Nicotinamide adenine dinucleotide | cytosol | 1.3.1.9 | SEEE9163_RS27130 | -
6-methyl-octanoyl-ACPmalonyl-[acyl-carrier-protein] C-acyltransferase (decarboxylating) | 6-methyl-octanoyl-ACP + proton + Malonyl-[acyl-carrier protein] => 8-methyl-3-oxo-decanoyl-ACP + acyl carrier protein + Carbon dioxide | cytosol | 2.3.1.41 | SEEE9163_RS44425 and SEEE9163_RS44445 | -
8-methyl-3-oxo-decanoyl-ACPNADP+ oxidoreductase | 8-methyl-3-oxo-decanoyl-ACP + proton + Nicotinamide adenine dinucleotide phosphate - reduced <=> 8-methyl-3-hydroxy-decanoyl-ACP + Nicotinamide adenine dinucleotide phosphate | cytosol | 1.1.1.100 | SEEE9163_RS44435 | -
8-methyl-3-hydroxy-decanoyl-ACP hydro-lyase | 8-methyl-3-hydroxy-decanoyl-ACP => 8-methyl-trans-dec-2-enoyl-ACP + Water | cytosol | 4.2.1.59 | - | -
8-methyl-trans-dec-2-enoyl-ACPNAD+ oxidoreductase (A-specific) | 8-methyl-trans-dec-2-enoyl-ACP + proton + Nicotinamide adenine dinucleotide - reduced => 8-methyl-decanoyl-ACP + Nicotinamide adenine dinucleotide | cytosol | 1.3.1.9 | SEEE9163_RS27130 | -
8-methyl-decanoyl-ACPmalonyl-[acyl-carrier-protein] C-acyltransferase (decarboxylating) | 8-methyl-decanoyl-ACP + proton + Malonyl-[acyl-carrier protein] => 10-methyl-3-oxo-dodecanoyl-ACP + acyl carrier protein + Carbon dioxide | cytosol | 2.3.1.41 | SEEE9163_RS44445 and SEEE9163_RS44425 | -
10-methyl-3-oxo-dodecanoyl-ACPNADP+ oxidoreductase | 10-methyl-3-oxo-dodecanoyl-ACP + proton + Nicotinamide adenine dinucleotide phosphate - reduced <=> 10-methyl-3-hydroxy-dodecanoyl-ACP + Nicotinamide adenine dinucleotide phosphate | cytosol | 1.1.1.100 | SEEE9163_RS44435 | -
10-methyl-3-hydroxy-dodecanoyl-ACP hydro-lyase | 10-methyl-3-hydroxy-dodecanoyl-ACP => 10-methyl-trans-dodec-2-enoyl-ACP + Water | cytosol | 4.2.1.59 | - | -
10-methyl-trans-dodec-2-enoyl-ACPNAD+ oxidoreductase (A-specific) | 10-methyl-trans-dodec-2-enoyl-ACP + proton + Nicotinamide adenine dinucleotide - reduced => 10-methyl-dodecanoyl-ACP + Nicotinamide adenine dinucleotide | cytosol | 1.3.1.9 | SEEE9163_RS27130 | -
10-methyl-dodecanoyl-ACPmalonyl-[acyl-carrier-protein] C-acyltransferase (decarboxylating) | 10-methyl-dodecanoyl-ACP + proton + Malonyl-[acyl-carrier protein] => 12-methyl-3-oxo-tetra-decanoyl-ACP + acyl carrier protein + Carbon dioxide | cytosol | 2.3.1.41 | SEEE9163_RS44445 and SEEE9163_RS44425 | -
12-methyl-3-oxo-tetra-decanoyl-ACPNADP+ oxidoreductase | 12-methyl-3-oxo-tetra-decanoyl-ACP + proton + Nicotinamide adenine dinucleotide phosphate - reduced <=> 12-methyl-3-hydroxy-tetra-decanoyl-ACP + Nicotinamide adenine dinucleotide phosphate | cytosol | 1.1.1.100 | SEEE9163_RS44435 | -
12-methyl-3-hydroxy-tetra-decanoyl-ACP hydro-lyase | 12-methyl-3-hydroxy-tetra-decanoyl-ACP => 12-methyl-trans-tetra-dec-2-enoyl-ACP + Water | cytosol | 4.2.1.59 | - | -
12-methyl-trans-tetra-dec-2-enoyl-ACPNAD+ oxidoreductase (A-specific) | 12-methyl-trans-tetra-dec-2-enoyl-ACP + proton + Nicotinamide adenine dinucleotide - reduced => 12-methyl-tetra-decanoyl-ACP + Nicotinamide adenine dinucleotide | cytosol | 1.3.1.9 | SEEE9163_RS27130 | -
12-methyl-tetra-decanoyl-ACPmalonyl-[acyl-carrier-protein] C-acyltransferase (decarboxylating) | 12-methyl-tetra-decanoyl-ACP + proton + Malonyl-[acyl-carrier protein] => 14-methyl-3-oxo-hexa-decanoyl-ACP + acyl carrier protein + Carbon dioxide | cytosol | 2.3.1.41 | SEEE9163_RS44425 and SEEE9163_RS44445 | -
14-methyl-3-oxo-hexa-decanoyl-ACPNADP+ oxidoreductase | 14-methyl-3-oxo-hexa-decanoyl-ACP + proton + Nicotinamide adenine dinucleotide phosphate - reduced <=> 14-methyl-3-hydroxy-hexa-decanoyl-ACP + Nicotinamide adenine dinucleotide phosphate | cytosol | 1.1.1.100 | SEEE9163_RS44435 | -
14-methyl-3-hydroxy-hexa-decanoyl-ACP hydro-lyase | 14-methyl-3-hydroxy-hexa-decanoyl-ACP => 14-methyl-trans-hexa-dec-2-enoyl-ACP + Water | cytosol | 4.2.1.59 | - | -
14-methyl-trans-hexa-dec-2-enoyl-ACPNAD+ oxidoreductase (A-specific) | 14-methyl-trans-hexa-dec-2-enoyl-ACP + proton + Nicotinamide adenine dinucleotide - reduced => 14-methyl-hexa-decanoyl-ACP + Nicotinamide adenine dinucleotide | cytosol | 1.3.1.9 | SEEE9163_RS27130 | -
10-methyl-trans-undec-2-enoyl-ACPNAD+ oxidoreductase (A-specific) | 10-methyl-trans-undec-2-enoyl-ACP + proton + Nicotinamide adenine dinucleotide - reduced => 10-methyl-undecanoyl-ACP + Nicotinamide adenine dinucleotide | cytosol | 1.3.1.9 | SEEE9163_RS27130 | -
10-methyl-undecanoyl-ACPmalonyl-[acyl-carrier-protein] C-acyltransferase (decarboxylating) | 10-methyl-undecanoyl-ACP + proton + Malonyl-[acyl-carrier protein] => 12-methyl-3-oxo-tridecanoyl-ACP + acyl carrier protein + Carbon dioxide | cytosol | 2.3.1.41 | SEEE9163_RS44425 and SEEE9163_RS44445 | -
12-methyl-3-oxo-tridecanoyl-ACPNADP+ oxidoreductase | 12-methyl-3-oxo-tridecanoyl-ACP + proton + Nicotinamide adenine dinucleotide phosphate - reduced <=> 12-methyl-3-hydroxy-tridecanoyl-ACP + Nicotinamide adenine dinucleotide phosphate | cytosol | 1.1.1.100 | SEEE9163_RS44435 | -
12-methyl-trans-tridec-2-enoyl-ACPNAD+ oxidoreductase (A-specific) | 12-methyl-trans-tridec-2-enoyl-ACP + proton + Nicotinamide adenine dinucleotide - reduced => 12-methyl-tridecanoyl-ACP + Nicotinamide adenine dinucleotide | cytosol | 1.3.1.9 | SEEE9163_RS27130 | -
12-methyl-tridecanoyl-ACPmalonyl-[acyl-carrier-protein] C-acyltransferase (decarboxylating) | 12-methyl-tridecanoyl-ACP + proton + Malonyl-[acyl-carrier protein] => 14-methyl-3-oxo-pentadecanoyl-ACP + acyl carrier protein + Carbon dioxide | cytosol | 2.3.1.41 | SEEE9163_RS44425 and SEEE9163_RS44445 | -
14-methyl-3-oxo-pentadecanoyl-ACPNADP+ oxidoreductase | 14-methyl-3-oxo-pentadecanoyl-ACP + proton + Nicotinamide adenine dinucleotide phosphate - reduced <=> 14-methyl-3-hydroxy-pentadecanoyl-ACP + Nicotinamide adenine dinucleotide phosphate | cytosol | 1.1.1.100 | SEEE9163_RS44435 | -
14-methyl-trans-pentadec-2-enoyl-ACPNAD+ oxidoreductase (A-specific) | 14-methyl-trans-pentadec-2-enoyl-ACP + proton + Nicotinamide adenine dinucleotide - reduced => 14-methyl-pentadecanoyl-ACP + Nicotinamide adenine dinucleotide | cytosol | 1.3.1.9 | SEEE9163_RS27130 | -
4-methyl-trans-pent-2-enoyl-ACPNAD+ oxidoreductase (A-specific) | 4-methyl-trans-pent-2-enoyl-ACP + proton + Nicotinamide adenine dinucleotide - reduced => 4-methyl-pentanoyl-ACP + Nicotinamide adenine dinucleotide | cytosol | 1.3.1.9 | SEEE9163_RS27130 | -
4-methyl-pentanoyl-ACPmalonyl-[acyl-carrier-protein] C-acyltransferase (decarboxylating) | 4-methyl-pentanoyl-ACP + proton + Malonyl-[acyl-carrier protein] => 6-methyl-3-oxo-heptanoyl-ACP + acyl carrier protein + Carbon dioxide | cytosol | 2.3.1.41 | SEEE9163_RS44445 and SEEE9163_RS44425 | -
6-methyl-3-oxo-heptanoyl-ACPNADP+ oxidoreductase | 6-methyl-3-oxo-heptanoyl-ACP + proton + Nicotinamide adenine dinucleotide phosphate - reduced <=> 6-methyl-3-hydroxy-heptanoyl-ACP + Nicotinamide adenine dinucleotide phosphate | cytosol | 1.1.1.100 | SEEE9163_RS44435 | -
6-methyl-trans-hept-2-enoyl-ACPNAD+ oxidoreductase (A-specific) | 6-methyl-trans-hept-2-enoyl-ACP + proton + Nicotinamide adenine dinucleotide - reduced => 6-methyl-heptanoyl-ACP + Nicotinamide adenine dinucleotide | cytosol | 1.3.1.9 | SEEE9163_RS27130 | -
6-methyl-heptanoyl-ACPmalonyl-[acyl-carrier-protein] C-acyltransferase (decarboxylating) | 6-methyl-heptanoyl-ACP + proton + Malonyl-[acyl-carrier protein] => 8-methyl-3-oxo-nonanoyl-ACP + acyl carrier protein + Carbon dioxide | cytosol | 2.3.1.41 | SEEE9163_RS44425 and SEEE9163_RS44445 | -
8-methyl-3-oxo-nonanoyl-ACPNADP+ oxidoreductase | 8-methyl-3-oxo-nonanoyl-ACP + proton + Nicotinamide adenine dinucleotide phosphate - reduced <=> 8-methyl-3-hydroxy-nonanoyl-ACP + Nicotinamide adenine dinucleotide phosphate | cytosol | 1.1.1.100 | SEEE9163_RS44435 | -
8-methyl-trans-non-2-enoyl-ACPNAD+ oxidoreductase (A-specific) | 8-methyl-trans-non-2-enoyl-ACP + proton + Nicotinamide adenine dinucleotide - reduced => 8-methyl-nonanoyl-ACP + Nicotinamide adenine dinucleotide | cytosol | 1.3.1.9 | SEEE9163_RS27130 | -
8-methyl-nonanoyl-ACPmalonyl-[acyl-carrier-protein] C-acyltransferase (decarboxylating) | 8-methyl-nonanoyl-ACP + proton + Malonyl-[acyl-carrier protein] => 10-methyl-3-oxo-undecanoyl-ACP + acyl carrier protein + Carbon dioxide | cytosol | 2.3.1.41 | SEEE9163_RS44445 and SEEE9163_RS44425 | -
10-methyl-3-oxo-undecanoyl-ACPNADP+ oxidoreductase | 10-methyl-3-oxo-undecanoyl-ACP + proton + Nicotinamide adenine dinucleotide phosphate - reduced <=> 10-methyl-3-hydroxy-undecanoyl-ACP + Nicotinamide adenine dinucleotide phosphate | cytosol | 1.1.1.100 | SEEE9163_RS44435 | -
3-hydroxyacyl-CoA dehydratase (3-hydroxyisobutyryl-CoA) | 2-Methylprop-2-enoyl-CoA + Water => (S)-3-Hydroxyisobutyryl-CoA | cytosol | 4.2.1.17 | SEEE9163_RS25070 or SEEE9163_RS40220 | -
2-Methylprop-2-enoyl-CoA (2-Methylbut-2-enoyl-CoA) | 2-methylcrotonoyl-CoA(4-) + Water <=> (2S,3S)-3-hydroxy-2-methylbutanoyl-CoA(4-) | cytosol | 4.2.1.17 | SEEE9163_RS25070 or SEEE9163_RS40220 | -
3-hydroxyacyl-CoA dehydrogenase (2-Methylacetoacetyl-CoA) | (2S,3S)-3-hydroxy-2-methylbutanoyl-CoA(4-) + Nicotinamide adenine dinucleotide <=> 2-methylacetoacetyl-CoA(4-) + proton + Nicotinamide adenine dinucleotide - reduced | cytosol | 1.1.1.35 | ((SEEE9163_RS40220 or SEEE9163_RS25070) and unknown gene) or (SEEE9163_RS40220 or SEEE9163_RS25070) | -
Fatty-Acid- Coenzyme A Ligase (Tetradecanoate) | ATP + Coenzyme A + tetradecanoate (n-C14:0) => AMP + Diphosphate + Tetradecanoyl-CoA (n-C14:0CoA) | cytosol | 6.2.1.3 | SEEE9163_RS40680 or WP_000758418.1 | -
C160 Fatty Acid Activation | ATP + Coenzyme A + Hexadecanoate (n-C16:0) => AMP + Palmitoyl-CoA (n-C16:0CoA) + Diphosphate | cytosol | 6.2.1.3 | WP_000758418.1 or SEEE9163_RS40680 | -
Fatty-Acid- Coenzyme A Ligase (Hexadecenoate) | ATP + Coenzyme A + Hexadecenoate (n-C16:1) <=> AMP + Hexadecenoyl-CoA (n-C16:1CoA) + Diphosphate | cytosol | - | WP_000758418.1 or SEEE9163_RS40680 | -
C180 Fatty Acid Activation | ATP + Coenzyme A + octadecanoate (n-C18:0) => AMP + Diphosphate + Stearoyl-CoA (n-C18:0CoA) | cytosol | 6.2.1.3 | SEEE9163_RS40680 or WP_000758418.1 | -
C181 Fatty Acid Activation | ATP + Coenzyme A + octadecenoate (n-C18:1) => AMP + Octadecenoyl-CoA (n-C18:1CoA) + Diphosphate | cytosol | 6.2.1.3 | WP_000758418.1 or SEEE9163_RS40680 | -
fatty-acid--CoA ligase (ANTEISO15) | ATP + Coenzyme A + Fatty acid (Anteiso-C15:0) <=> fa4coa,Anteiso-C15:0 CoA Anteisopentadecanoyl-CoA + AMP + Diphosphate | cytosol | 6.2.1.3 | WP_000758418.1 or SEEE9163_RS40680 | -
fatty-acid--CoA ligase (ANTEISO17) | ATP + Coenzyme A + Fatty acid (Anteiso-C17:0) <=> fa12coa,Anteiso-C17:0 CoA Anteisoheptadecanoyl-CoA + AMP + Diphosphate | cytosol | 6.2.1.3 | SEEE9163_RS40680 or WP_000758418.1 | -
fatty-acid--CoA ligase (ISO14) | ATP + Coenzyme A + Fatty acid (Iso-C14:0) <=> AMP + fa1coa,Iso-C14:0 CoA Isotetradecanoyl-CoA + Diphosphate | cytosol | 6.2.1.3 | WP_000758418.1 or SEEE9163_RS40680 | -
fatty-acid--CoA ligase (ISO15) | ATP + Coenzyme A + Fatty acid (Iso-C15:0) <=> AMP + fa3coa,Iso-C15:0 CoA Isopentadecanoyl-CoA + Diphosphate | cytosol | 6.2.1.3 | SEEE9163_RS40680 or WP_000758418.1 | -
fatty-acid--CoA ligase (ISO16) | ATP + Coenzyme A + Fatty acid (iso-C16:0) <=> AMP + fa6coa,Iso-C16:0 CoA Isohexadecanoyl-CoA + Diphosphate | cytosol | 6.2.1.3 | WP_000758418.1 or SEEE9163_RS40680 | -
fatty-acid--CoA ligase (ISO17) | ATP + Coenzyme A + Fatty acid (Iso-C17:0) <=> AMP + fa11coa, Iso-C17:0 CoA Isoheptadecanoyl-CoA + Diphosphate | cytosol | 6.2.1.3 | WP_000758418.1 or SEEE9163_RS40680 | -
3-hydroxyacyl-CoA dehydrogenase (acetoacetyl-CoA) | Acetoacetyl-CoA + proton + Nicotinamide adenine dinucleotide - reduced <=> (S)-3-hydroxybutanoyl-CoA(4-) + Nicotinamide adenine dinucleotide | cytosol | 1.1.1.35 | (unknown gene and (SEEE9163_RS40220 or SEEE9163_RS25070)) or (SEEE9163_RS40220 or SEEE9163_RS25070) | -
3-hydroxyacyl-CoA dehydratase (3-hydroxybutanoyl-CoA) | (S)-3-hydroxybutanoyl-CoA(4-) <=> crotonoyl-CoA(4-) + Water | cytosol | 4.2.1.17 | SEEE9163_RS40220 or SEEE9163_RS25070 | -
3-hydroxyacyl-CoA dehydrogenase (3-oxohexanoyl-CoA) | 3-Oxohexanoyl-CoA + proton + Nicotinamide adenine dinucleotide - reduced <=> (S)-3-Hydroxyhexanoyl-CoA + Nicotinamide adenine dinucleotide | cytosol | 1.1.1.35 | ((SEEE9163_RS25070 or SEEE9163_RS40220) and unknown gene) or (SEEE9163_RS40220 or SEEE9163_RS25070) | -
3-hydroxyacyl-CoA dehydrogenase (3-oxooctanoyl-CoA) | 3-Oxooctanoyl-CoA + proton + Nicotinamide adenine dinucleotide - reduced <=> (S)-3-Hydroxyoctanoyl-CoA + Nicotinamide adenine dinucleotide | cytosol | 1.1.1.35 | (unknown gene and (SEEE9163_RS25070 or SEEE9163_RS40220)) or (SEEE9163_RS25070 or SEEE9163_RS40220) | -
3-hydroxyacyl-CoA dehydratase (3-hydroxyoctanoyl-CoA) | (S)-3-Hydroxyoctanoyl-CoA <=> Water + trans-Oct-2-enoyl-CoA | cytosol | 4.2.1.17 | SEEE9163_RS40220 or SEEE9163_RS25070 | -
3-hydroxyacyl-CoA dehydrogenase (3-oxodecanoyl-CoA) | 3-Oxodecanoyl-CoA + proton + Nicotinamide adenine dinucleotide - reduced <=> (S)-3-Hydroxydecanoyl-CoA + Nicotinamide adenine dinucleotide | cytosol | 1.1.1.35 | (unknown gene and (SEEE9163_RS25070 or SEEE9163_RS40220)) or (SEEE9163_RS25070 or SEEE9163_RS40220) | -
3-hydroxyacyl-CoA dehydratase (3-hydroxydecanoyl-CoA) | (S)-3-Hydroxydecanoyl-CoA <=> trans-Dec-2-enoyl-CoA + Water | cytosol | 4.2.1.17 | SEEE9163_RS40220 or SEEE9163_RS25070 | -
3-hydroxyacyl-CoA dehydrogenase (3-oxododecanoyl-CoA) | 3-Oxododecanoyl-CoA + proton + Nicotinamide adenine dinucleotide - reduced <=> (S)-3-Hydroxydodecanoyl-CoA + Nicotinamide adenine dinucleotide | cytosol | 1.1.1.35 | ((SEEE9163_RS40220 or SEEE9163_RS25070) and unknown gene) or (SEEE9163_RS40220 or SEEE9163_RS25070) | -
3-hydroxyacyl-CoA dehydratase (3-hydroxydodecanoyl-CoA) | (S)-3-Hydroxydodecanoyl-CoA <=> trans-Dodec-2-enoyl-CoA + Water | cytosol | 4.2.1.17 | SEEE9163_RS40220 or SEEE9163_RS25070 | -
3-hydroxyacyl-CoA dehydrogenase (3-oxotetradecanoyl-CoA) | 3-Oxotetradecanoyl-CoA + proton + Nicotinamide adenine dinucleotide - reduced <=> (S)-3-Hydroxytetradecanoyl-CoA + Nicotinamide adenine dinucleotide | cytosol | 1.1.1.35 | (unknown gene and (SEEE9163_RS40220 or SEEE9163_RS25070)) or (SEEE9163_RS25070 or SEEE9163_RS40220) | -
3-hydroxyacyl-CoA dehydratase (3-hydroxytetradecanoyl-CoA) | (S)-3-Hydroxytetradecanoyl-CoA <=> Water + trans-Tetradec-2-enoyl-CoA | cytosol | 4.2.1.17 | SEEE9163_RS40220 or SEEE9163_RS25070 | -
3-hydroxyacyl-CoA dehydrogenase (3-oxohexadecanoyl-CoA) | 3-oxopalmitoyl-CoA(4-) + proton + Nicotinamide adenine dinucleotide - reduced <=> (S)-3-Hydroxyhexadecanoyl-CoA + Nicotinamide adenine dinucleotide | cytosol | 1.1.1.35 | (unknown gene and (SEEE9163_RS25070 or SEEE9163_RS40220)) or (SEEE9163_RS25070 or SEEE9163_RS40220) | -
3-hydroxyacyl-CoA dehydratase (3-hydroxyhexadecanoyl-CoA) | (S)-3-Hydroxyhexadecanoyl-CoA <=> Water + trans-Hexadec-2-enoyl-CoA | cytosol | 4.2.1.17 | SEEE9163_RS40220 or SEEE9163_RS25070 | -
3-hydroxyadipyl-CoA dehydrogenase (NADH) | (3S)-3-Hydroxyadipyl-CoA + Nicotinamide adenine dinucleotide => proton + Nicotinamide adenine dinucleotide - reduced + 3-Oxoadipyl-CoA | cytosol | 1.1.1.35 | ((SEEE9163_RS25070 or SEEE9163_RS40220) and unknown gene) or (SEEE9163_RS40220 or SEEE9163_RS25070) | -
beta-ketoacyl-ACP synthase | Acetyl-ACP + proton + Malonyl-[acyl-carrier protein] => acyl carrier protein + Acetoacetyl-ACP + Carbon dioxide | cytosol | 2.3.1.41 | (SEEE9163_RS44445 and SEEE9163_RS44425) or SEEE9163_RS40170 | -
3-oxoacyl-[acyl-carrier-protein] reductase (n-C4:0) | Acetoacetyl-ACP + proton + Nicotinamide adenine dinucleotide phosphate - reduced <=> (3R)-3-Hydroxyacyl-[acyl-carrier protein] + Nicotinamide adenine dinucleotide phosphate | cytosol | 1.1.1.100 | SEEE9163_RS44435 | -
3-hydroxyacyl-[acyl-carrier-protein] dehydratase (n-C4:0) | (3R)-3-Hydroxyacyl-[acyl-carrier protein] => But-2-enoyl-[acyl-carrier protein] + Water | cytosol | 4.2.1.59 | - | -
enoyl-[acyl-carrier-protein] reductase (NADH) (n-C4:0) | But-2-enoyl-[acyl-carrier protein] + proton + Nicotinamide adenine dinucleotide - reduced => Butyryl-ACP (n-C4:0ACP) + Nicotinamide adenine dinucleotide | cytosol | 1.3.1.9 | SEEE9163_RS27130 | -
3-oxoacyl-[acyl-carrier-protein] synthase (n-C6:0) | Butyryl-ACP (n-C4:0ACP) + proton + Malonyl-[acyl-carrier protein] => 3-Oxohexanoyl-[acyl-carrier protein] + acyl carrier protein + Carbon dioxide | cytosol | 2.3.1.41 | (SEEE9163_RS44425 and SEEE9163_RS44445) or SEEE9163_RS40170 | -
3-oxoacyl-[acyl-carrier-protein] reductase (n-C6:0) | 3-Oxohexanoyl-[acyl-carrier protein] + proton + Nicotinamide adenine dinucleotide phosphate - reduced <=> (R)-3-Hydroxyhexanoyl-[acyl-carrier protein] + Nicotinamide adenine dinucleotide phosphate | cytosol | 1.1.1.100 | SEEE9163_RS44435 | -
3-hydroxyacyl-[acyl-carrier-protein] dehydratase (n-C6:0) | (R)-3-Hydroxyhexanoyl-[acyl-carrier protein] => Water + trans-Hex-2-enoyl-[acyl-carrier protein] | cytosol | 4.2.1.59 | - | -
enoyl-[acyl-carrier-protein] reductase (NADH) (n-C6:0) | proton + Nicotinamide adenine dinucleotide - reduced + trans-Hex-2-enoyl-[acyl-carrier protein] => Hexanoyl-ACP (n-C6:0ACP) + Nicotinamide adenine dinucleotide | cytosol | 1.3.1.9 | SEEE9163_RS27130 | -
3-oxoacyl-[acyl-carrier-protein] synthase (n-C8:0) | proton + Hexanoyl-ACP (n-C6:0ACP) + Malonyl-[acyl-carrier protein] => 3-Oxooctanoyl-[acyl-carrier protein] + acyl carrier protein + Carbon dioxide | cytosol | 2.3.1.41 | (SEEE9163_RS44445 and SEEE9163_RS44425) or SEEE9163_RS40170 | -
3-oxoacyl-[acyl-carrier-protein] reductase (n-C8:0) | 3-Oxooctanoyl-[acyl-carrier protein] + proton + Nicotinamide adenine dinucleotide phosphate - reduced <=> (R)-3-Hydroxyoctanoyl-[acyl-carrier protein] + Nicotinamide adenine dinucleotide phosphate | cytosol | 1.1.1.100 | SEEE9163_RS44435 | -
3-hydroxyacyl-[acyl-carrier-protein] dehydratase (n-C8:0) | (R)-3-Hydroxyoctanoyl-[acyl-carrier protein] => Water + trans-Oct-2-enoyl-[acyl-carrier protein] | cytosol | 4.2.1.59 | - | -
enoyl-[acyl-carrier-protein] reductase (NADH) (n-C8:0) | proton + Nicotinamide adenine dinucleotide - reduced + trans-Oct-2-enoyl-[acyl-carrier protein] => Nicotinamide adenine dinucleotide + Octanoyl-ACP (n-C8:0ACP) | cytosol | 1.3.1.9 | SEEE9163_RS27130 | -
3-oxoacyl-[acyl-carrier-protein] synthase (n-C10:0) | proton + Malonyl-[acyl-carrier protein] + Octanoyl-ACP (n-C8:0ACP) => 3-Oxodecanoyl-[acyl-carrier protein] + acyl carrier protein + Carbon dioxide | cytosol | 2.3.1.41 | (SEEE9163_RS44445 and SEEE9163_RS44425) or SEEE9163_RS40170 | -
3-oxoacyl-[acyl-carrier-protein] reductase (n-C10:0) | 3-Oxodecanoyl-[acyl-carrier protein] + proton + Nicotinamide adenine dinucleotide phosphate - reduced <=> (R)-3-Hydroxydecanoyl-[acyl-carrier protein] + Nicotinamide adenine dinucleotide phosphate | cytosol | 1.1.1.100 | SEEE9163_RS44435 | -
3-hydroxyacyl-[acyl-carrier-protein] dehydratase (n-C10:0) | (R)-3-Hydroxydecanoyl-[acyl-carrier protein] => Water + trans-Dec-2-enoyl-[acyl-carrier protein] | cytosol | 4.2.1.59 | - | -
enoyl-[acyl-carrier-protein] reductase (NADH) (n-C10:0) | proton + Nicotinamide adenine dinucleotide - reduced + trans-Dec-2-enoyl-[acyl-carrier protein] => Decanoyl-ACP (n-C10:0ACP) + Nicotinamide adenine dinucleotide | cytosol | 1.3.1.9 | SEEE9163_RS27130 | -
3-oxoacyl-[acyl-carrier-protein] synthase (n-C12:0) | Decanoyl-ACP (n-C10:0ACP) + proton + Malonyl-[acyl-carrier protein] => 3-Oxododecanoyl-[acyl-carrier protein] + acyl carrier protein + Carbon dioxide | cytosol | 2.3.1.41 | (SEEE9163_RS44425 and SEEE9163_RS44445) or SEEE9163_RS40170 | -
3-oxoacyl-[acyl-carrier-protein] reductase (n-C12:0) | 3-Oxododecanoyl-[acyl-carrier protein] + proton + Nicotinamide adenine dinucleotide phosphate - reduced <=> (R)-3-Hydroxydodecanoyl-[acyl-carrier protein] + Nicotinamide adenine dinucleotide phosphate | cytosol | 1.1.1.100 | SEEE9163_RS44435 | -
3-hydroxyacyl-[acyl-carrier-protein] dehydratase (n-C12:0) | (R)-3-Hydroxydodecanoyl-[acyl-carrier protein] => Water + trans-Dodec-2-enoyl-[acyl-carrier protein] | cytosol | 4.2.1.59 | - | -
enoyl-[acyl-carrier-protein] reductase (NADH) (n-C12:0) | proton + Nicotinamide adenine dinucleotide - reduced + trans-Dodec-2-enoyl-[acyl-carrier protein] => Dodecanoyl-ACP (n-C12:0ACP) + Nicotinamide adenine dinucleotide | cytosol | 1.3.1.9 | SEEE9163_RS27130 | -
3-oxoacyl-[acyl-carrier-protein] synthase (n-C14:0) | Dodecanoyl-ACP (n-C12:0ACP) + proton + Malonyl-[acyl-carrier protein] => 3-Oxotetradecanoyl-[acyl-carrier protein] + acyl carrier protein + Carbon dioxide | cytosol | 2.3.1.41 | (SEEE9163_RS44445 and SEEE9163_RS44425) or SEEE9163_RS40170 | -
3-oxoacyl-[acyl-carrier-protein] reductase (n-C14:0) | 3-Oxotetradecanoyl-[acyl-carrier protein] + proton + Nicotinamide adenine dinucleotide phosphate - reduced <=> (R)-3-Hydroxytetradecanoyl-[acyl-carrier protein] + Nicotinamide adenine dinucleotide phosphate | cytosol | 1.1.1.100 | SEEE9163_RS44435 | -
3-hydroxyacyl-[acyl-carrier-protein] dehydratase (n-C14:0) | (R)-3-Hydroxytetradecanoyl-[acyl-carrier protein] => Water + trans-Tetradec-2-enoyl-[acyl-carrier protein] | cytosol | 4.2.1.59 | - | -
enoyl-[acyl-carrier-protein] reductase (NADH) (n-C14:0) | proton + Nicotinamide adenine dinucleotide - reduced + trans-Tetradec-2-enoyl-[acyl-carrier protein] => Myristoyl-ACP (n-C14:0ACP) + Nicotinamide adenine dinucleotide | cytosol | 1.3.1.9 | SEEE9163_RS27130 | -
3-oxoacyl-[acyl-carrier-protein] synthase (n-C16:0) | proton + Malonyl-[acyl-carrier protein] + Myristoyl-ACP (n-C14:0ACP) => 3-Oxohexadecanoyl-[acyl-carrier protein] + acyl carrier protein + Carbon dioxide | cytosol | 2.3.1.41 | (SEEE9163_RS44425 and SEEE9163_RS44445) or SEEE9163_RS40170 | -
3-oxoacyl-[acyl-carrier-protein] reductase (n-C16:0) | 3-Oxohexadecanoyl-[acyl-carrier protein] + proton + Nicotinamide adenine dinucleotide phosphate - reduced <=> R-3-hydroxypalmitoyl-[acyl-carrier protein] + Nicotinamide adenine dinucleotide phosphate | cytosol | 1.1.1.100 | SEEE9163_RS44435 | -
3-hydroxyacyl-[acyl-carrier-protein] dehydratase (n-C16:0) | R-3-hydroxypalmitoyl-[acyl-carrier protein] => Water + trans-Hexadec-2-enoyl-[acyl-carrier protein] | cytosol | 4.2.1.59 | - | -
enoyl-[acyl-carrier-protein] reductase (NADH) (n-C16:0) | proton + Nicotinamide adenine dinucleotide - reduced + trans-Hexadec-2-enoyl-[acyl-carrier protein] => Nicotinamide adenine dinucleotide + Palmitoyl-ACP (n-C16:0ACP) | cytosol | 1.3.1.9 | SEEE9163_RS27130 | -
3-oxoacyl-[acyl-carrier-protein] synthase (n-C18:0) | proton + Malonyl-[acyl-carrier protein] + Palmitoyl-ACP (n-C16:0ACP) => 3-Oxooctadecanoyl-[acyl-carrier protein] + acyl carrier protein + Carbon dioxide | cytosol | 2.3.1.41 | SEEE9163_RS44445 and SEEE9163_RS44425 | -
3-oxoacyl-[acyl-carrier-protein] reductase (n-C18:0) | 3-Oxooctadecanoyl-[acyl-carrier protein] + proton + Nicotinamide adenine dinucleotide phosphate - reduced <=> (R)-3-Hydroxyoctadecanoyl-[acyl-carrier protein] + Nicotinamide adenine dinucleotide phosphate | cytosol | 1.1.1.100 | SEEE9163_RS44435 | -
3-hydroxyacyl-[acyl-carrier-protein] dehydratase (n-C18:0) | (R)-3-Hydroxyoctadecanoyl-[acyl-carrier protein] => Water + trans-octadec-2-enoyl-[acyl-carrier protein] | cytosol | 4.2.1.59 | - | -
enoyl-[acyl-carrier-protein] reductase (NADH) (n-C18:0) | proton + Nicotinamide adenine dinucleotide - reduced + trans-octadec-2-enoyl-[acyl-carrier protein] => Nicotinamide adenine dinucleotide + Octadecanoyl-ACP (n-C18:0ACP) | cytosol | 1.3.1.9 | SEEE9163_RS27130 | -
Palmitoyl Coenzyme A Hydrolase | docosanoylcoa + Water <=> Coenzyme A + Behenic acid + proton | cytosol | - | WP_000425484.1 or SEEE9163_RS29120 | -
Palmitoyl Coenzyme A Hydrolase | Water + tetracosanoyl-CoA (n-C24:0CoA) <=> Coenzyme A + proton + lignocerate | cytosol | 3.1.2.2 | WP_000425484.1 or SEEE9163_RS29120 | -
RE3237 | Water + nervonyl coenzyme A <=> Coenzyme A + proton + nervonate | cytosol | - | SEEE9163_RS29120 or WP_000425484.1 | -
RE3238 | 11-cis-eicosenoyl-CoA + Water <=> Eicosenoic acid + Coenzyme A + proton | cytosol | - | WP_000425484.1 or SEEE9163_RS29120 | -
RE3239 | cis-13-docosenoyl-CoA + Water <=> Coenzyme A + docosenoic acid (C22:1) + proton | cytosol | - | SEEE9163_RS29120 or WP_000425484.1 | -

Subsystem: Fatty acid synthesis